Valine, leucine and isoleucine biosynthesis in Aeromonas hydrophila subsp. hydrophila ATCC 7966
Subsystem of KBase model GCF_000014805.1, a genome-scale metabolic model of Aeromonas hydrophila subsp. hydrophila ATCC 7966. It holds 9 reactions and 7 genes.
The model file names no subsystems; reactions are grouped by the subsystem or pathway that their identifiers have in BiGG, VMH, KEGG or MetaCyc, so a group may be only a fragment of its pathway.

- 2-Aceto-2-hydroxybutanoate <-> (R)-3-Hydroxy-3-methyl-2-oxopentanoate in the cytosol. (S)-2-Aceto-2-hydroxybutanoate:NADP+ oxidoreductase (isomerizing) (EC 1.1.1.86, 5.4.99.3), encoded by ilvC [AHA_0153]. KEGG R05069.
- NADP + 2,3-Dihydroxy-3-methylvalerate <-> NADPH + H+ + (R)-3-Hydroxy-3-methyl-2-oxopentanoate in the cytosol. (R)-2,3-Dihydroxy-3-methylpentanoate:NADP+ oxidoreductase (isomerizing) (EC 1.1.1.86), encoded by ilvC [AHA_0153]. KEGG R05068.
- Pyruvate + L-Valine <-> L-Alanine + 3-Methyl-2-oxobutanoate in the cytosol. L-Valine:pyruvate aminotransferase (EC 2.6.1.66), encoded by AHA_RS00045 [AHA_0009]. KEGG R01215.
- H2O + Acetyl-CoA + 3-Methyl-2-oxobutanoate -> CoA + H+ + 2-Isopropylmalate in the cytosol. acetyl-CoA:3-methyl-2-oxobutanoate C-acetyltransferase (thioester-hydrolysing, carboxymethyl-forming) (EC 2.3.3.13, 4.1.3.12), encoded by leuA [AHA_2722] and leuA [AHA_0882]. KEGG R01213.
- 2-Isopropylmalate <-> H2O + 2-Isopropylmaleate in the cytosol. 2-Isopropylmalate hydro-lyase (EC 4.2.1.33), encoded by leuD [AHA_0879] or leuC [AHA_0880] or (leuC [AHA_0880] and leuD [AHA_0879]). KEGG R03968.
- 3-Isopropylmalate <-> H2O + 2-Isopropylmaleate in the cytosol. 3-Isopropylmalate hydro-lyase (EC 4.2.1.33), encoded by leuD [AHA_0879] or leuC [AHA_0880] or (leuC [AHA_0880] and leuD [AHA_0879]). KEGG R04001.
- NAD + 3-Isopropylmalate <-> NADH + H+ + 2-isopropyl-3-oxosuccinate in the cytosol. 3-Isopropylmalate:NAD+ oxidoreductase (EC 1.1.1.85), encoded by leuB [AHA_0881]. KEGG R04426.
- 2,3-Dihydroxy-3-methylvalerate -> H2O + 3MOP in the cytosol. (R)-2,3-Dihydroxy-3-methylpentanoate hydro-lyase (EC 4.2.1.9), encoded by ilvD [AHA_4202]. KEGG R05070.
- NADP + 2,3-Dihydroxy-isovalerate <-> NADPH + H+ + 2-Oxo-3-hydroxyisovalerate in the cytosol. (R)-2,3-Dihydroxy-3-methylbutanoate:NADP+ oxidoreductase (isomerizing) (EC 1.1.1.86), encoded by ilvC [AHA_0153]. KEGG R04440.

Genes: leuA, ilvC, AHA_RS00045, leuD, leuC, leuB, ilvD